One subsystem of model_updatedBiggDatabase (BioSystemsUM/bit-analysis), a genome-scale metabolic model of an organism or community that the file does not name: 514 reactions and 1 gene (part 3 of 3).
The model file names no subsystems; reactions are grouped by the subsystem or pathway that their identifiers have in BiGG, VMH, KEGG or MetaCyc, so a group may be only a fragment of its pathway.

reaction | equation | compartment | EC | gene rule | PMID
h2o c⇌h2o h | h2o c H2O H2O [cytosol] ⇌ h2o h H2O H2O [chloroplast] | several | - | - | -
LPS52 L e⇌ | LPS52 L e Periplasmic lipopolysaccharide group O:52 with a long O antigen polysaccharide [extracellular space] → LPS52__L_e_Periplasmic lipopolysaccharide group O:52 with a long O antigen polysaccharide_C995H1767N52O696P4 [outside] | several | - | - | -
LPS40 L e⇌ | LPS40 L e Extracellular lipopolysaccharide group O:40 with a long O antigen polysaccharide [extracellular space] → LPS40__L_e_Extracellular lipopolysaccharide group O:40 with a long O antigen polysaccharide_C1070H1892N77O721P4 [outside] | several | - | - | -
hacolipa_e⇌ | hacolipa e Hepta-acylated core oligosaccharide lipid A (E. coli) [extracellular space] → hacolipa_e_Hepta-acylated core oligosaccharide lipid A (E. coli)_C192H333N2O101P4 [outside] | several | - | - | -
h2o_e⇌ | h2o e H2O H2O [extracellular space] ⇌ h2o_e_H2O H2O_H2O [outside] | several | - | - | -
LPS3 10 ST e⇌ | LPS3 10 ST e Periplasmic lipopolysaccharide group O:3 10 with a short O antigen polysaccharide [extracellular space] → LPS3_10_ST_e_Periplasmic lipopolysaccharide group O:3 10 with a short O antigen polysaccharide_C270H457N2O171P4 [outside] | several | - | - | -
thym_e⇌ | thym e Thymine C5H6N2O2 [extracellular space] → thym_e_Thymine C5H6N2O2_C5H6N2O2 [outside] | several | - | - | -
f6p_e⇌ | f6p e D-Fructose 6-phosphate [extracellular space] → f6p_e_D-Fructose 6-phosphate_C6H11O9P [outside] | several | - | - | -
4hbz c⇌4hbz m | 4hbz c 4-Hydroxybenzoate [cytosol] ⇌ 4hbz m 4-Hydroxybenzoate [mitochondria] | several | - | - | -
pe pf 16 0 18 1 r⇌pe pf 16 0 18 1 c | pe pf 16 0 18 1 r Phosphatidyl ethanolamine(plasmodium,C16:0,C18:1) [endoplasmic reticulum] ⇌ pe pf 16 0 18 1 c Phosphatidyl ethanolamine(plasmodium,C16:0,C18:1) [cytosol] | several | - | - | -
isetac_e⇌ | isetac e Isethionic acid [extracellular space] → isetac_e_Isethionic acid_C2H5O4S [outside] | several | - | - | -
gthox c⇌gthox m | gthox c Oxidized glutathione [cytosol] ⇌ gthox m Oxidized glutathione [mitochondria] | several | - | - | -
LPS1 3 19 L e⇌ | LPS1 3 19 L e Extracellular lipopolysaccharide group O:1 3 19 with a long O antigen polysaccharide [extracellular space] → LPS1_3_19__L_e_Extracellular lipopolysaccharide group O:1 3 19 with a long O antigen polysaccharide_C620H1067N2O446P4 [outside] | several | - | - | -
glcur1p_e⇌ | glcur1p e D-Glucuronate 1-phosphate [extracellular space] → glcur1p_e_D-Glucuronate 1-phosphate_C6H8O10P [outside] | several | - | - | -
dag pf 18 0 18 2 c⇌dag pf 18 0 18 2 g | dag pf 18 0 18 2 c Diacylglycerol(plasmodium,C18:0,C18:2) [cytosol] ⇌ dag pf 18 0 18 2 g Diacylglycerol(plasmodium,C18:0,C18:2) [golgi apparatus] | several | - | - | -
LPS6 14 VL e⇌ | LPS6 14 VL e Periplasmic lipopolysaccharide group O:6 14 with a very long O antigen polysaccharide [extracellular space] → LPS6_14_VL_e_Periplasmic lipopolysaccharide group O:6 14 with a very long O antigen polysaccharide_C2770H4992N102O2096P4 [outside] | several | - | - | -
r5p_e⇌ | r5p e Alpha-D-Ribose 5-phosphate [extracellular space] → r5p_e_Alpha-D-Ribose 5-phosphate_C5H9O8P [outside] | several | - | - | -
co2 e⇌co2 c | co2 e CO2 CO2 [extracellular space] ⇌ co2 c CO2 CO2 [cytosol] | several | - | - | -
LPS65 L e⇌ | LPS65 L e Periplasmic lipopolysaccharide group O:65 with a long O antigen polysaccharide [extracellular space] → LPS65__L_e_Periplasmic lipopolysaccharide group O:65 with a long O antigen polysaccharide_C870H1542N52O596P4 [outside] | several | - | - | -
LPS66 L e⇌ | LPS66 L e Periplasmic lipopolysaccharide group O:66 with a long O antigen polysaccharide [extracellular space] → LPS66__L_e_Periplasmic lipopolysaccharide group O:66 with a long O antigen polysaccharide_C1020H1817N52O721P4 [outside] | several | - | - | -
damp_e⇌ | damp e DAMP C10H12N5O6P [extracellular space] → damp_e_DAMP C10H12N5O6P_C10H12N5O6P [outside] | several | - | - | -
eca4colipa p→eca4colipa e | eca4colipa p (enterobacterial common antigen)x4 core oligosaccharide lipid A [periplasm] → eca4colipa e (enterobacterial common antigen)x4 core oligosaccharide lipid A [extracellular space] | several | - | - | -
eca4colipa_e⇌ | eca4colipa e (enterobacterial common antigen)x4 core oligosaccharide lipid A [extracellular space] → eca4colipa_e_(enterobacterial common antigen)x4 core oligosaccharide lipid A_C272H447N14O160P4 [outside] | several | - | - | -
LPS17 ST e⇌ | LPS17 ST e Extracellular lipopolysaccharide group O:17 with a short O antigen polysaccharide [extracellular space] → LPS17_ST_e_Extracellular lipopolysaccharide group O:17 with a short O antigen polysaccharide_C270H457N2O171P4 [outside] | several | - | - | -
atp c+h2o c+fe3dhbzs3 p→adp c+h c+pi c+fe3dhbzs3 c | fe3dhbzs3 p 2-3-dihydroxybenzoylserine trimer-Fe-III [periplasm] + atp c ATP C10H12N5O13P3 [cytosol] + h2o c H2O H2O [cytosol] → pi c Phosphate [cytosol] + adp c ADP C10H12N5O10P2 [cytosol] + h c H+ [cytosol] + fe3dhbzs3 c 2-3-dihydroxybenzoylserine trimer-Fe-III [cytosol] | several | - | - | -
pe pf 18 2 18 2 r⇌pe pf 18 2 18 2 c | pe pf 18 2 18 2 r Phosphatidyl ethanolamine(plasmodium,C18:2,C18:2) [endoplasmic reticulum] ⇌ pe pf 18 2 18 2 c Phosphatidyl ethanolamine(plasmodium,C18:2,C18:2) [cytosol] | several | - | - | -
LPS13 ST e⇌ | LPS13 ST e Periplasmic lipopolysaccharide group O:13 with a short O antigen polysaccharide [extracellular space] → LPS13_ST_e_Periplasmic lipopolysaccharide group O:13 with a short O antigen polysaccharide_C310H542N12O191P4 [outside] | several | - | - | -
gmp_e⇌ | gmp e GMP C10H12N5O8P [extracellular space] → gmp_e_GMP C10H12N5O8P_C10H12N5O8P [outside] | several | - | - | -
LPS18 ST e⇌ | LPS18 ST e Periplasmic lipopolysaccharide group O:18 with a short O antigen polysaccharide [extracellular space] → LPS18_ST_e_Periplasmic lipopolysaccharide group O:18 with a short O antigen polysaccharide_C300H527N7O196P4 [outside] | several | - | - | -
drib_e⇌ | drib e Deoxyribose C5H10O4 [extracellular space] → drib_e_Deoxyribose C5H10O4_C5H10O4 [outside] | several | - | - | -
nac p→nac c | nac p Nicotinate [periplasm] → nac c Nicotinate [cytosol] | several | - | - | -
dag pf 16 0 16 0 r⇌dag pf 16 0 16 0 c | dag pf 16 0 16 0 r Diacylglycerol(plasmodium,C16:0,C16:0) [endoplasmic reticulum] ⇌ dag pf 16 0 16 0 c Diacylglycerol(plasmodium,C16:0,C16:0) [cytosol] | several | - | - | -
dag pf 16 0 16 0 c⇌dag pf 16 0 16 0 g | dag pf 16 0 16 0 c Diacylglycerol(plasmodium,C16:0,C16:0) [cytosol] ⇌ dag pf 16 0 16 0 g Diacylglycerol(plasmodium,C16:0,C16:0) [golgi apparatus] | several | - | - | -
LPS1 3 19 ST e⇌ | LPS1 3 19 ST e Periplasmic lipopolysaccharide group O:1 3 19 with a short O antigen polysaccharide [extracellular space] → LPS1_3_19_ST_e_Periplasmic lipopolysaccharide group O:1 3 19 with a short O antigen polysaccharide_C260H447N2O166P4 [outside] | several | - | - | -
LPS28ab ST e⇌ | LPS28ab ST e Periplasmic lipopolysaccharide group O:28ab with a short O antigen polysaccharide [extracellular space] → LPS28ab_ST_e_Periplasmic lipopolysaccharide group O:28ab with a short O antigen polysaccharide_C415H702N37O286P14 [outside] | several | - | - | -
LPS28ac ST e⇌ | LPS28ac ST e Extracellular lipopolysaccharide group O:28ac with a short O antigen polysaccharide [extracellular space] → LPS28ac_ST_e_Extracellular lipopolysaccharide group O:28ac with a short O antigen polysaccharide_C340H597N12O211P4 [outside] | several | - | - | -
coa c⇌coa h | coa c Coenzyme A [cytosol] ⇌ coa h Coenzyme A [chloroplast] | several | - | - | -
LPS51 L e⇌ | LPS51 L e Extracellular lipopolysaccharide group O:51 with a long O antigen polysaccharide [extracellular space] → LPS51__L_e_Extracellular lipopolysaccharide group O:51 with a long O antigen polysaccharide_C1070H1892N77O721P4 [outside] | several | - | - | -
23ccmp_e⇌ | 23ccmp e 2',3'-Cyclic CMP [extracellular space] → 23ccmp_e_2',3'-Cyclic CMP_C9H11N3O7P [outside] | several | - | - | -
LPS59 L e⇌ | LPS59 L e Periplasmic lipopolysaccharide group O:59 with a long O antigen polysaccharide [extracellular space] → LPS59__L_e_Periplasmic lipopolysaccharide group O:59 with a long O antigen polysaccharide_C870H1542N52O571P4 [outside] | several | - | - | -
LPS17 L e⇌ | LPS17 L e Periplasmic lipopolysaccharide group O:17 with a long O antigen polysaccharide [extracellular space] → LPS17__L_e_Periplasmic lipopolysaccharide group O:17 with a long O antigen polysaccharide_C670H1117N2O471P4 [outside] | several | - | - | -
dimp_e⇌ | dimp e DIMP C10H12N4O7P [extracellular space] → dimp_e_DIMP C10H12N4O7P_C10H11N4O7P [outside] | several | - | - | -
lipoate e⇌lipoate c | lipoate e Lipoate [extracellular space] ⇌ lipoate c Lipoate [cytosol] | several | - | - | -
lipoate c⇌lipoate m | lipoate c Lipoate [cytosol] ⇌ lipoate m Lipoate [mitochondria] | several | - | - | -
chol_e⇌ | chol e Choline C5H14NO [extracellular space] → chol_e_Choline C5H14NO_C5H14NO [outside] | several | - | - | - Closed in the default model.
atp_e⇌ | atp e ATP C10H12N5O13P3 [extracellular space] ⇌ atp_e_ATP C10H12N5O13P3_C10H12N5O13P3 [outside] | several | - | - | -
LPS45 L e⇌ | LPS45 L e Periplasmic lipopolysaccharide group O:45 with a long O antigen polysaccharide [extracellular space] → LPS45__L_e_Periplasmic lipopolysaccharide group O:45 with a long O antigen polysaccharide_C1120H1942N27O821P4 [outside] | several | - | - | -
LPS13 L e⇌ | LPS13 L e Extracellular lipopolysaccharide group O:13 with a long O antigen polysaccharide [extracellular space] → LPS13__L_e_Extracellular lipopolysaccharide group O:13 with a long O antigen polysaccharide_C870H1542N52O571P4 [outside] | several | - | - | -
feroxG p⇌feroxG c | feroxG p Ferrioxamine-G [periplasm] ⇌ feroxG c Ferrioxamine-G [cytosol] | several | - | - | -
LPS66 ST e⇌ | LPS66 ST e Extracellular lipopolysaccharide group O:66 with a short O antigen polysaccharide [extracellular space] → LPS66_ST_e_Extracellular lipopolysaccharide group O:66 with a short O antigen polysaccharide_C340H597N12O221P4 [outside] | several | - | - | -
LPS62 ST e⇌ | LPS62 ST e Periplasmic lipopolysaccharide group O:62 with a short O antigen polysaccharide [extracellular space] → LPS62_ST_e_Periplasmic lipopolysaccharide group O:62 with a short O antigen polysaccharide_C340H582N12O211P4 [outside] | several | - | - | -
remnant1 p⇌remnant1 c | remnant1 p Residual-atoms-of-reaction-DMBZIDSYN [periplasm] ⇌ remnant1 c Residual-atoms-of-reaction-DMBZIDSYN [cytosol] | several | - | - | -
LPS41 L e⇌ | LPS41 L e Periplasmic lipopolysaccharide group O:41 with a very long O antigen polysaccharide [extracellular space] → LPS41__L_e_Periplasmic lipopolysaccharide group O:41 with a very long O antigen polysaccharide_C870H1542N52O571P4 [outside] | several | - | - | -
4hoxpac_e⇌ | 4hoxpac e 4 Hydroxyphenylacetic acid C8H8O3 [extracellular space] → 4hoxpac_e_4 Hydroxyphenylacetic acid C8H8O3_C8H8O3 [outside] | several | - | - | -
lnlc_e⇌ | lnlc e Linoleic acid (all cis C18:2) n-6 [extracellular space] → lnlc_e_Linoleic acid (all cis C18:2) n-6_C18H31O2 [outside] | several | - | - | - Closed in the default model.
LPS62 L e⇌ | LPS62 L e Extracellular lipopolysaccharide group O:62 with a long O antigen polysaccharide [extracellular space] → LPS62__L_e_Extracellular lipopolysaccharide group O:62 with a long O antigen polysaccharide_C1020H1742N52O671P4 [outside] | several | - | - | -
dag pf 20 4 18 0 c⇌dag pf 20 4 18 0 g | dag pf 20 4 18 0 c Diacylglycerol(plasmodium,C20:4,C18:0) [cytosol] ⇌ dag pf 20 4 18 0 g Diacylglycerol(plasmodium,C20:4,C18:0) [golgi apparatus] | several | - | - | -
g6p_e⇌ | g6p e D-Glucose 6-phosphate [extracellular space] → g6p_e_D-Glucose 6-phosphate_C6H11O9P [outside] | several | - | - | -
pchol pf 18 2 18 2 c⇌pchol pf 18 2 18 2 g | pchol pf 18 2 18 2 c Phosphatidyl choline(plasmodium,C18:2,C18:2) [cytosol] ⇌ pchol pf 18 2 18 2 g Phosphatidyl choline(plasmodium,C18:2,C18:2) [golgi apparatus] | several | - | - | -
salchsx p⇌salchsx c | salchsx p Salmochelin-SX [periplasm] ⇌ salchsx c Salmochelin-SX [cytosol] | several | - | - | -
LPS28ab L e⇌ | LPS28ab L e Periplasmic lipopolysaccharide group O:28ab with a long O antigen polysaccharide [extracellular space] → LPS28ab__L_e_Periplasmic lipopolysaccharide group O:28ab with a long O antigen polysaccharide_C1395H2342N177O1046P54 [outside] | several | - | - | -
arachd e⇌arachd c | arachd e Arachidonic acid [extracellular space] ⇌ arachd c Arachidonic acid [cytosol] | several | - | - | -
chol e→chol c | chol e Choline C5H14NO [extracellular space] → chol c Choline C5H14NO [cytosol] | several | - | - | -
pchol pf 18 1 18 2 c⇌pchol pf 18 1 18 2 g | pchol pf 18 1 18 2 c Phosphatidyl choline(plasmodium,C18:1,C18:2) [cytosol] ⇌ pchol pf 18 1 18 2 g Phosphatidyl choline(plasmodium,C18:1,C18:2) [golgi apparatus] | several | - | - | -
uLa4n c→uLa4n p | uLa4n c Undecaprenyl phosphate-4-amino-4-deoxy-L-arabinose [cytosol] → uLa4n p Undecaprenyl phosphate-4-amino-4-deoxy-L-arabinose [periplasm] | several | - | - | -
taur_e⇌ | taur e Taurine C2H7NO3S [extracellular space] → taur_e_Taurine C2H7NO3S_C2H7NO3S [outside] | several | - | - | -
o2 l⇌o2 c | o2 l O2 O2 [lysosome] ⇌ o2 c O2 O2 [cytosol] | several | - | - | -
co2_e⇌ | co2 e CO2 CO2 [extracellular space] ⇌ co2_e_CO2 CO2_CO2 [outside] | several | - | - | -
cmp_e⇌ | cmp e CMP C9H12N3O8P [extracellular space] → cmp_e_CMP C9H12N3O8P_C9H12N3O8P [outside] | several | - | - | -
dag pf 18 0 16 0 c⇌dag pf 18 0 16 0 g | dag pf 18 0 16 0 c Diacylglycerol(plasmodium,C18:0,C16:0) [cytosol] ⇌ dag pf 18 0 16 0 g Diacylglycerol(plasmodium,C18:0,C16:0) [golgi apparatus] | several | - | - | -
dmpp h⇌dmpp c | dmpp h Dimethylallyl diphosphate [chloroplast] ⇌ dmpp c Dimethylallyl diphosphate [cytosol] | several | - | - | -
LPS3 10 VL e⇌ | LPS3 10 VL e Extracellular lipopolysaccharide group O:3 10 with a very long O antigen polysaccharide [extracellular space] → LPS3_10_VL_e_Extracellular lipopolysaccharide group O:3 10 with a very long O antigen polysaccharide_C2170H3592N2O1596P4 [outside] | several | - | - | -
leu L c+ala L e⇌ala L c+leu L e | leu L c L-Leucine [cytosol] + ala L e L-Alanine [extracellular space] ⇌ leu L e L-Leucine [extracellular space] + ala L c L-Alanine [cytosol] | several | - | - | -
met L c+ala L e⇌ala L c+met L e | met L c L-Methionine [cytosol] + ala L e L-Alanine [extracellular space] ⇌ met L e L-Methionine [extracellular space] + ala L c L-Alanine [cytosol] | several | - | - | -
ile L c+ala L e⇌ala L c+ile L e | ile L c L-Isoleucine [cytosol] + ala L e L-Alanine [extracellular space] ⇌ ala L c L-Alanine [cytosol] + ile L e L-Isoleucine [extracellular space] | several | - | - | -
leu L c+ile L e⇌ile L c+leu L e | leu L c L-Leucine [cytosol] + ile L e L-Isoleucine [extracellular space] ⇌ ile L c L-Isoleucine [cytosol] + leu L e L-Leucine [extracellular space] | several | - | - | -
ile L c+met L e⇌met L c+ile L e | ile L c L-Isoleucine [cytosol] + met L e L-Methionine [extracellular space] ⇌ met L c L-Methionine [cytosol] + ile L e L-Isoleucine [extracellular space] | several | - | - | -
leu L c+met L e⇌met L c+leu L e | met L e L-Methionine [extracellular space] + leu L c L-Leucine [cytosol] ⇌ leu L e L-Leucine [extracellular space] + met L c L-Methionine [cytosol] | several | - | - | -
LPS28ac VL e⇌ | LPS28ac VL e Extracellular lipopolysaccharide group O:28ac with a very long O antigen polysaccharide [extracellular space] → LPS28ac_VL_e_Extracellular lipopolysaccharide group O:28ac with a very long O antigen polysaccharide_C3570H6392N202O2396P4 [outside] | several | - | - | -
tmao_e⇌ | tmao e Trimethylamine N-oxide [extracellular space] → tmao_e_Trimethylamine N-oxide_C3H9NO [outside] | several | - | - | -
LPS28ab VL e⇌ | LPS28ab VL e Extracellular lipopolysaccharide group O:28ab with a very long O antigen polysaccharide [extracellular space] → LPS28ab_VL_e_Extracellular lipopolysaccharide group O:28ab with a very long O antigen polysaccharide_C5070H8492N702O3896P204 [outside] | several | - | - | -
rnam e→rnam p | rnam e N Ribosylnicotinamide C11H15N2O5 [extracellular space] → rnam p N Ribosylnicotinamide C11H15N2O5 [periplasm] | several | - | - | -
cmp c⇌cmp h | cmp c CMP C9H12N3O8P [cytosol] ⇌ cmp h CMP C9H12N3O8P [chloroplast] | several | - | - | -
glu L c⇌glu L h | glu L c L-Glutamate [cytosol] ⇌ glu L h L-Glutamate [chloroplast] | several | - | - | -
thrp_e⇌ | thrp e L-Threonine O-3-phosphate [extracellular space] → thrp_e_L-Threonine O-3-phosphate_C4H8NO6P [outside] | several | - | - | -
rnam_e⇌ | rnam e N Ribosylnicotinamide C11H15N2O5 [extracellular space] → rnam_e_N Ribosylnicotinamide C11H15N2O5_C11H15N2O5 [outside] | several | - | - | -
LPS8 L e⇌ | LPS8 L e Extracellular lipopolysaccharide group O:8 with a long O antigen polysaccharide [extracellular space] → LPS8__L_e_Extracellular lipopolysaccharide group O:8 with a long O antigen polysaccharide_C970H1692N2O671P4 [outside] | several | - | - | -
LPS9 L e⇌ | LPS9 L e Extracellular lipopolysaccharide group O:9 with a long O antigen polysaccharide [extracellular space] → LPS9__L_e_Extracellular lipopolysaccharide group O:9 with a long O antigen polysaccharide_C770H1317N2O521P4 [outside] | several | - | - | -
23cump_e⇌ | 23cump e 2',3'-Cyclic UMP [extracellular space] → 23cump_e_2',3'-Cyclic UMP_C9H10N2O8P [outside] | several | - | - | -
5mdr1p_c⇌ | 5mdr1p c 5-Methylthio-5-deoxy-D-ribose 1-phosphate [cytosol] → 5mdr1p_c_5-Methylthio-5-deoxy-D-ribose 1-phosphate_C6H11O7PS [outside] | several | - | - | -
h2o2 c⇌h2o2 h | h2o2 c Hydrogen peroxide [cytosol] ⇌ h2o2 h Hydrogen peroxide [chloroplast] | several | - | - | -
adp_e⇌ | adp e ADP C10H12N5O10P2 [extracellular space] ⇌ adp_e_ADP C10H12N5O10P2_C10H12N5O10P2 [outside] | several | - | - | -
eca4colipamin p→eca4colipamin e | eca4colipamin_p_Enterobacterial-common-antigen-x4-minimal core-oligosaccharide-lipid-A [periplasm] → eca4colipamin_e_Enterobacterial-common-antigen-x4-minimal core-oligosaccharide-lipid-A [extracellular space] | several | - | - | -
dag pf 18 0 18 1 c⇌dag pf 18 0 18 1 g | dag pf 18 0 18 1 c Diacylglycerol(plasmodium,C18:0,C18:1) [cytosol] ⇌ dag pf 18 0 18 1 g Diacylglycerol(plasmodium,C18:0,C18:1) [golgi apparatus] | several | - | - | -
LPS66 VL e⇌ | LPS66 VL e Extracellular lipopolysaccharide group O:66 with a very long O antigen polysaccharide [extracellular space] → LPS66_VL_e_Extracellular lipopolysaccharide group O:66 with a very long O antigen polysaccharide_C3570H6392N202O2596P4 [outside] | several | - | - | -
Lpipecol_e⇌ | Lpipecol e L-pipecolic acid; piperidine-2-carboxylic acid [extracellular space] ⇌ Lpipecol_e_L-pipecolic acid; piperidine-2-carboxylic acid_C6H11NO2 [outside] | several | - | - | -
acgam1p_e⇌ | acgam1p e N-Acetyl-D-glucosamine 1-phosphate [extracellular space] → acgam1p_e_N-Acetyl-D-glucosamine 1-phosphate_C8H14NO9P [outside] | several | - | - | -
o2s c⇌o2s l | o2s c Superoxide anion [cytosol] ⇌ o2s l Superoxide anion [lysosome] | several | - | - | -
malt_e⇌ | malt e Maltose C12H22O11 [extracellular space] → malt_e_Maltose C12H22O11_C12H22O11 [outside] | several | - | - | -
cholp c⇌cholp g | cholp c Choline phosphate C5H13NO4P [cytosol] ⇌ cholp g Choline phosphate C5H13NO4P [golgi apparatus] | several | - | - | -
gal bD e⇌ | gal bD e Beta D-Galactose [extracellular space] → gal_bD_e_Beta D-Galactose_C6H12O6 [outside] | several | - | - | -
ttdcea_e⇌ | ttdcea e Tetradecenoate (n-C14:1) [extracellular space] → ttdcea_e_Tetradecenoate (n-C14:1)_C14H25O2 [outside] | several | - | - | -
dag pf 16 0 18 0 c⇌dag pf 16 0 18 0 g | dag pf 16 0 18 0 c Diacylglycerol(plasmodium,C16:0,C18:0) [cytosol] ⇌ dag pf 16 0 18 0 g Diacylglycerol(plasmodium,C16:0,C18:0) [golgi apparatus] | several | - | - | -
LPS8 ST e⇌ | LPS8 ST e Extracellular lipopolysaccharide group O:8 with a short O antigen polysaccharide [extracellular space] → LPS8_ST_e_Extracellular lipopolysaccharide group O:8 with a short O antigen polysaccharide_C330H572N2O211P4 [outside] | several | - | - | -
LPS9 46 27 L p⇌ | LPS9 46 27 L p Periplasmic lipopolysaccharide group O:9 46 27 with a long O antigen polysaccharide [periplasm] → LPS9_46_27__L_p_Periplasmic lipopolysaccharide group O:9 46 27 with a long O antigen polysaccharide_C770H1317N2O521P4 [outside] | several | - | - | -
coa c⇌coa m | coa c Coenzyme A [cytosol] ⇌ coa m Coenzyme A [mitochondria] | several | - | - | -
LPS53 VL e⇌ | LPS53 VL e Extracellular lipopolysaccharide group O:53 with a short O antigen polysaccharide [extracellular space] → LPS53_VL_e_Extracellular lipopolysaccharide group O:53 with a short O antigen polysaccharide_C2970H5292N202O1996P4 [outside] | several | - | - | -
gam6p_e⇌ | gam6p e D-Glucosamine 6-phosphate [extracellular space] → gam6p_e_D-Glucosamine 6-phosphate_C6H13NO8P [outside] | several | - | - | -
dag pf 18 1 18 1 r⇌dag pf 18 1 18 1 c | dag pf 18 1 18 1 r Diacylglycerol(plasmodium,C18:1,C18:1) [endoplasmic reticulum] ⇌ dag pf 18 1 18 1 c Diacylglycerol(plasmodium,C18:1,C18:1) [cytosol] | several | - | - | -
dag pf 18 1 18 1 c⇌dag pf 18 1 18 1 g | dag pf 18 1 18 1 c Diacylglycerol(plasmodium,C18:1,C18:1) [cytosol] ⇌ dag pf 18 1 18 1 g Diacylglycerol(plasmodium,C18:1,C18:1) [golgi apparatus] | several | - | - | -
man6p_e⇌ | man6p e D-Mannose 6-phosphate [extracellular space] → man6p_e_D-Mannose 6-phosphate_C6H11O9P [outside] | several | - | - | -
pe pf 16 0 16 0 r⇌pe pf 16 0 16 0 c | pe pf 16 0 16 0 r Phosphatidyl ethanolamine(plasmodium,C16:0,C16:0) [endoplasmic reticulum] ⇌ pe pf 16 0 16 0 c Phosphatidyl ethanolamine(plasmodium,C16:0,C16:0) [cytosol] | several | - | - | -
LPS44 VL e⇌ | LPS44 VL e Extracellular lipopolysaccharide group O:44 with a very long O antigen polysaccharide [extracellular space] → LPS44_VL_e_Extracellular lipopolysaccharide group O:44 with a very long O antigen polysaccharide_C3370H5992N202O2796P4 [outside] | several | - | - | -
g1p_e⇌ | g1p e D-Glucose 1-phosphate [extracellular space] → g1p_e_D-Glucose 1-phosphate_C6H11O9P [outside] | several | - | - | -
cgly_e⇌ | cgly e Cys Gly C5H10N2O3S [extracellular space] → cgly_e_Cys Gly C5H10N2O3S_C5H10N2O3S [outside] | several | - | - | -
pail345p pf 16 0 18 1 c⇌ | pail345p pf 16 0 18 1 c Phosphatidylinositol 3,4,5-trisphosphate(plasmodium,C16:0,C18:1) [cytosol] → pail345p_pf_16_0_18_1_c_Phosphatidylinositol 3,4,5-trisphosphate(plasmodium,C16:0,C18:1)_C43H77O22P4 [outside] | several | - | - | -
adp c⇌adp h | adp c ADP C10H12N5O10P2 [cytosol] ⇌ adp h ADP C10H12N5O10P2 [chloroplast] | several | - | - | -
ppal c⇌ppal p | ppal c Propanal [cytosol] ⇌ ppal p Propanal [periplasm] | several | - | - | -
ser L c⇌ser L m | ser L c L-Serine [cytosol] ⇌ ser L m L-Serine [mitochondria] | several | - | - | -
o2s_e⇌ | o2s e Superoxide anion [extracellular space] → o2s_e_Superoxide anion_O2 [outside] | several | - | - | -
ddca_e⇌ | ddca e Dodecanoate (n-C12:0) [extracellular space] → ddca_e_Dodecanoate (n-C12:0)_C12H23O2 [outside] | several | - | - | -
lipa cold p→lipa cold e | lipa cold p Cold adapted KDO(2)-lipid (A) [periplasm] → lipa cold e Cold adapted KDO(2)-lipid (A) [extracellular space] | several | - | - | -
lipa cold e⇌ | lipa cold e Cold adapted KDO(2)-lipid (A) [extracellular space] → lipa_cold_e_Cold adapted KDO(2)-lipid (A)_C114H202N2O39P2 [outside] | several | - | - | -
LPS9 46 27 ST p⇌ | LPS9 46 27 ST p Periplasmic lipopolysaccharide group O:9 46 27 with a short O antigen polysaccharide [periplasm] → LPS9_46_27_ST_p_Periplasmic lipopolysaccharide group O:9 46 27 with a short O antigen polysaccharide_C290H497N2O181P4 [outside] | several | - | - | -
LPS63 L e⇌ | LPS63 L e Periplasmic lipopolysaccharide group O:63 with a long O antigen polysaccharide [extracellular space] → LPS63__L_e_Periplasmic lipopolysaccharide group O:63 with a long O antigen polysaccharide_C1070H1892N77O696P4 [outside] | several | - | - | -
xmp_e⇌ | xmp e Xanthosine 5'-phosphate [extracellular space] → xmp_e_Xanthosine 5'-phosphate_C10H11N4O9P [outside] | several | - | - | -
frdp c⇌frdp m | frdp c Farnesyl diphosphate [cytosol] ⇌ frdp m Farnesyl diphosphate [mitochondria] | several | - | - | -
dha p⇌dha c | dha p Dihydroxyacetone [periplasm] ⇌ dha c Dihydroxyacetone [cytosol] | several | - | - | -
dha e⇌dha c | dha e Dihydroxyacetone [extracellular space] ⇌ dha c Dihydroxyacetone [cytosol] | several | - | WP_004088277 | -
glyc c⇌glyc h | glyc c Glycerol [cytosol] ⇌ glyc h Glycerol [chloroplast] | several | - | - | -
LPS4 VL e⇌ | LPS4 VL e Periplasmic lipopolysaccharide group O:XX with a very long O antigen polysaccharide [extracellular space] → LPS4_VL_e_Periplasmic lipopolysaccharide group O:XX with a very long O antigen polysaccharide_C2570H4392N2O1796P4 [outside] | several | - | - | -
pe pf 18 1 18 2 r⇌pe pf 18 1 18 2 c | pe pf 18 1 18 2 r Phosphatidyl ethanolamine(plasmodium,C18:1,C18:2) [endoplasmic reticulum] ⇌ pe pf 18 1 18 2 c Phosphatidyl ethanolamine(plasmodium,C18:1,C18:2) [cytosol] | several | - | - | -
LPS7 VL e⇌ | LPS7 VL e Periplasmic lipopolysaccharide group O:7 with a very long O antigen polysaccharide [extracellular space] → LPS7_VL_e_Periplasmic lipopolysaccharide group O:7 with a very long O antigen polysaccharide_C2770H4992N102O2096P4 [outside] | several | - | - | -
o2 c⇌o2 h | o2 c O2 O2 [cytosol] ⇌ o2 h O2 O2 [chloroplast] | several | - | - | -
tcb e→tcb p | tcb e Tricarballylate [extracellular space] → tcb p Tricarballylate [periplasm] | several | - | - | -
so2_e⇌ | so2 e Sulfur dioxide [extracellular space] → so2_e_Sulfur dioxide_O2S [outside] | several | - | - | -
cynt_e⇌ | cynt e Cyanate [extracellular space] → cynt e Cyanate CNO [outside] | several | - | - | -
LPS56 L p⇌ | LPS56 L p Periplasmic lipopolysaccharide group O:56 with a long O antigen polysaccharide [periplasm] → LPS56__L_p_Periplasmic lipopolysaccharide group O:56 with a long O antigen polysaccharide_C920H1667N77O521P4 [outside] | several | - | - | -
5aop c⇌5aop h | 5aop c 5-Amino-4-oxopentanoate [cytosol] ⇌ 5aop h 5-Amino-4-oxopentanoate [chloroplast] | several | - | - | -
LPS47 VL e⇌ | LPS47 VL e Extracellular lipopolysaccharide group O:47 with a very long O antigen polysaccharide [extracellular space] → LPS47_VL_e_Extracellular lipopolysaccharide group O:47 with a very long O antigen polysaccharide_C2870H5492N302O1796P4 [outside] | several | - | - | -
chitob_e⇌ | chitob e Chitobiose C16H28N2O11 [extracellular space] → chitob_e_Chitobiose C16H28N2O11_C16H28N2O11 [outside] | several | - | - | - Closed in the default model.
lipa p→lipa e | lipa p KDO(2)-lipid (A) [periplasm] → lipa e KDO(2)-lipid (A) [extracellular space] | several | - | - | -
lipa_e⇌ | lipa e KDO(2)-lipid (A) [extracellular space] → lipa_e_KDO(2)-lipid (A)_C110H196N2O39P2 [outside] | several | - | - | -
gua p⇌gua c | gua p Guanine [periplasm] ⇌ gua c Guanine [cytosol] | several | - | - | -
lnlc e⇌lnlc c | lnlc e Linoleic acid (all cis C18:2) n-6 [extracellular space] ⇌ lnlc c Linoleic acid (all cis C18:2) n-6 [cytosol] | several | - | - | -
dcmp_e⇌ | dcmp e DCMP C9H12N3O7P [extracellular space] → dcmp_e_DCMP C9H12N3O7P_C9H12N3O7P [outside] | several | - | - | -
dol11manp c→dol11manp r | dol11manp c Dolichylphosphate(11subunits)D-mannose [cytosol] → dol11manp r Dolichylphosphate(11subunits)D-mannose [endoplasmic reticulum] | several | - | - | -
LPS60 ST e⇌ | LPS60 ST e Periplasmic lipopolysaccharide group O:60 with a short O antigen polysaccharide [extracellular space] → LPS60_ST_e_Periplasmic lipopolysaccharide group O:60 with a short O antigen polysaccharide_C305H537N12O191P4 [outside] | several | - | - | -
LPS57 L e⇌ | LPS57 L e Extracellular lipopolysaccharide group O:57 with a long O antigen polysaccharide [extracellular space] → LPS57__L_e_Extracellular lipopolysaccharide group O:57 with a long O antigen polysaccharide_C1020H1817N52O671P4 [outside] | several | - | - | -
4abz c←4abz e | 4abz e 4-Aminobenzoate [extracellular space] → 4abz c 4-Aminobenzoate [cytosol] | several | - | - | -
12dgr160 p→12dgr160 c | 12dgr160 p 1,2-Diacyl-sn-glycerol (dihexadecanoyl, n-C16:0) [periplasm] → 12dgr160 c 1,2-Diacyl-sn-glycerol (dihexadecanoyl, n-C16:0) [cytosol] | several | - | - | -
pydam p→pydam c | pydam p Pyridoxamine [periplasm] → pydam c Pyridoxamine [cytosol] | several | - | - | -
LPS43 L e⇌ | LPS43 L e Periplasmic lipopolysaccharide group O:43 with a long O antigen polysaccharide [extracellular space] → LPS43__L_e_Periplasmic lipopolysaccharide group O:43 with a long O antigen polysaccharide_C1020H1817N52O696P4 [outside] | several | - | - | -
kdo2lipid4 p→kdo2lipid4 e | kdo2lipid4 p KDO(2)-lipid IV(A) [periplasm] → kdo2lipid4 e KDO(2)-lipid IV(A) [extracellular space] | several | - | - | -
kdo2lipid4_e⇌ | kdo2lipid4 e KDO(2)-lipid IV(A) [extracellular space] → kdo2lipid4_e_KDO(2)-lipid IV(A)_C84H148N2O37P2 [outside] | several | - | - | -
amet c⇌amet h | amet c S-Adenosyl-L-methionine [cytosol] ⇌ amet h S-Adenosyl-L-methionine [chloroplast] | several | - | - | -
dag pf 18 1 18 0 c⇌dag pf 18 1 18 0 g | dag pf 18 1 18 0 c Diacylglycerol(plasmodium,C18:1,C18:0) [cytosol] ⇌ dag pf 18 1 18 0 g Diacylglycerol(plasmodium,C18:1,C18:0) [golgi apparatus] | several | - | - | -
dag pf 18 2 18 2 r⇌dag pf 18 2 18 2 c | dag pf 18 2 18 2 r Diacylglycerol(plasmodium,C18:2,C18:2) [endoplasmic reticulum] ⇌ dag pf 18 2 18 2 c Diacylglycerol(plasmodium,C18:2,C18:2) [cytosol] | several | - | - | -
dag pf 18 2 18 2 c⇌dag pf 18 2 18 2 g | dag pf 18 2 18 2 c Diacylglycerol(plasmodium,C18:2,C18:2) [cytosol] ⇌ dag pf 18 2 18 2 g Diacylglycerol(plasmodium,C18:2,C18:2) [golgi apparatus] | several | - | - | -
LPS60 L e⇌ | LPS60 L e Extracellular lipopolysaccharide group O:60 with a long O antigen polysaccharide [extracellular space] → LPS60__L_e_Extracellular lipopolysaccharide group O:60 with a long O antigen polysaccharide_C845H1517N52O571P4 [outside] | several | - | - | -
gtp_e⇌ | gtp e GTP C10H12N5O14P3 [extracellular space] → gtp_e_GTP C10H12N5O14P3_C10H12N5O14P3 [outside] | several | - | - | -
glyc c⇌glyc m | glyc c Glycerol [cytosol] ⇌ glyc m Glycerol [mitochondria] | several | - | - | -
enlipa p→enlipa e | enlipa p Phosphoethanolamine KDO(2)-lipid (A) [periplasm] → enlipa e Phosphoethanolamine KDO(2)-lipid (A) [extracellular space] | several | - | - | -
enlipa_e⇌ | enlipa e Phosphoethanolamine KDO(2)-lipid (A) [extracellular space] → enlipa_e_Phosphoethanolamine KDO(2)-lipid (A)_C112H202N3O42P3 [outside] | several | - | - | -
thymd_e⇌ | thymd e Thymidine C10H14N2O5 [extracellular space] → thymd_e_Thymidine C10H14N2O5_C10H14N2O5 [outside] | several | - | - | -
fe3dhbzs_e⇌ | fe3dhbzs e Ferric 2,3-dihydroxybenzoylserine [extracellular space] → fe3dhbzs_e_Ferric 2,3-dihydroxybenzoylserine_C10H10NO6Fe [outside] | several | - | - | -
LPS50 VL e⇌ | LPS50 VL e Periplasmic lipopolysaccharide group O:50 with a very long O antigen polysaccharide [extracellular space] → LPS50_VL_e_Periplasmic lipopolysaccharide group O:50 with a very long O antigen polysaccharide_C3570H6392N202O2396P4 [outside] | several | - | - | -
3amp_e⇌ | 3amp e 3 AMP C10H12N5O7P [extracellular space] → 3amp_e_3 AMP C10H12N5O7P_C10H12N5O7P [outside] | several | - | - | -
dag pf 20 4 20 4 c⇌dag pf 20 4 20 4 g | dag pf 20 4 20 4 c Diacylglycerol(plasmodium,C20:4,C20:4) [cytosol] ⇌ dag pf 20 4 20 4 g Diacylglycerol(plasmodium,C20:4,C20:4) [golgi apparatus] | several | - | - | -
LPS16 VL e⇌ | LPS16 VL e Extracellular lipopolysaccharide group O:16 with a very long O antigen polysaccharide [extracellular space] → LPS16_VL_e_Extracellular lipopolysaccharide group O:16 with a very long O antigen polysaccharide_C3570H6392N202O2396P4 [outside] | several | - | - | -
h2o c⇌h2o g | h2o c H2O H2O [cytosol] ⇌ h2o g H2O H2O [golgi apparatus] | several | - | - | -
5aop c⇌5aop m | 5aop c 5-Amino-4-oxopentanoate [cytosol] ⇌ 5aop m 5-Amino-4-oxopentanoate [mitochondria] | several | - | - | -
LPS58 VL e⇌ | LPS58 VL e Extracellular lipopolysaccharide group O:58 with a very long O antigen polysaccharide [extracellular space] → LPS58_VL_e_Extracellular lipopolysaccharide group O:58 with a very long O antigen polysaccharide_C3370H5892N402O1896P4 [outside] | several | - | - | -

Subsystem: Transport